Purine metabolism in Borrelia afzelii HLJ01
Subsystem of Path2Models BMID000000142692, a genome-scale metabolic model of Borrelia afzelii HLJ01. It holds 31 reactions and 24 genes.
The model assigns no subsystems; reactions are grouped by the KEGG pathway of their KEGG reaction, so a group may be only a fragment of its pathway. Arrows are two-way because the pipeline did not curate directions.

reaction | equation | compartment | EC | gene rule | PMID
MNXR4545_i: ATP:pyruvate 2-O-phosphotransferase | pyruvate + ATP ⇌ H(+) + ADP + phosphoenolpyruvate | intracellular | 2.7.1.40 | BafHLJ01_0381 or BafHLJ01_0511 | -
MNXR59149_i: GTP:pyruvate 2-O-phosphotransferase | H(+) + pyruvate + GTP ⇌ H(+) + GDP(2-) + phosphoenolpyruvate | intracellular | 2.7.1.40 | BafHLJ01_0381 or BafHLJ01_0511 | -
MNXR59154_i: polyribonucleotide:phosphate guanylyltransferase | A 3'-phosphopolynucleotide + phosphate ⇌ GDP(2-) + A 3'-phosphopolynucleotide | intracellular | 2.7.7.8 | BafHLJ01_0888 | -
MNXR59152_i: polyribonucleotide:phosphate adenylyltransferase | A 3'-phosphopolynucleotide + phosphate ⇌ A 3'-phosphopolynucleotide + ADP | intracellular | 2.7.7.8 | BafHLJ01_0888 | -
MNXR59150_i: ATP:polynucleotide adenylyltransferase | ATP + A 3'-phosphopolynucleotide ⇌ diphosphate(3-) + A 3'-phosphopolynucleotide | intracellular | 2.7.7.19, 2.7.7.48, 2.7.7.6 | BafHLJ01_0422 or BafHLJ01_0423 or BafHLJ01_0548 | -
MNXR59156_i: GTP:RNA guanylyltransferase (DNA-directed) | A 3'-phosphopolynucleotide + GTP ⇌ diphosphate(3-) + A 3'-phosphopolynucleotide | intracellular | 2.7.7.48, 2.7.7.6 | BafHLJ01_0422 or BafHLJ01_0423 or BafHLJ01_0548 | -
MNXR485_i: ATP diphosphate-lyase (cyclizing; 3',5'-cyclic-AMP-forming) | ATP ⇌ diphosphate(3-) + 3',5'-cyclic AMP(1-) | intracellular | 4.6.1.1 | BafHLJ01_0794 | -
MNXR14582_i: Deoxyadenosine 5'-triphosphate:DNA deoxynucleotidyltransferase (DNA-directed) | diphosphate(3-) + DNA ⇌ dATP + DNA | intracellular | 2.7.7.7 | BafHLJ01_0480 or BafHLJ01_0499 or BafHLJ01_0509 or BafHLJ01_0597 or BafHLJ01_0635 or BafHLJ01_0842 | -
MNXR55765_i: ATP:dADP phosphotransferase | ATP + dADP ⇌ dATP + ADP | intracellular | 2.7.4.6 | BafHLJ01_0511 or BafHLJ01_0381 | -
MNXR59224_i: dATP:pyruvate 2-O-phosphotransferase | pyruvate + dATP ⇌ H(+) + dADP + phosphoenolpyruvate | intracellular | 2.7.1.40 | BafHLJ01_0381 or BafHLJ01_0511 | -
MNXR55198_i: ATP:dAMP phosphotransferase | dADP + ADP ⇌ ATP + dAMP | intracellular | 2.7.4.11, 2.7.4.3 | BafHLJ01_0453 | -
MNXR59293_i: dGTP:pyruvate 2-O-phosphotransferase | pyruvate + dGTP(3-) ⇌ H(+) + dGDP + phosphoenolpyruvate | intracellular | 2.7.1.40 | BafHLJ01_0381 or BafHLJ01_0511 | -
MNXR55762_i: ATP:dGDP phosphotransferase | H(+) + ATP + dGDP ⇌ dGTP(3-) + ADP | intracellular | 2.7.4.6 | BafHLJ01_0511 or BafHLJ01_0381 | -
MNXR14583_i: Deoxyguanosine 5'-triphosphate:DNA deoxynucleotidyltransferase (DNA-directed) | diphosphate(3-) + DNA ⇌ dGTP(3-) + DNA | intracellular | 2.7.7.7 | BafHLJ01_0480 or BafHLJ01_0499 or BafHLJ01_0509 or BafHLJ01_0597 or BafHLJ01_0635 or BafHLJ01_0842 | -
MNXR3894_i: 2'-Deoxyguanosine 5'-triphosphate diphosphohydrolase | H2O + dGTP(3-) ⇌ H(+) + diphosphate(3-) + dGMP(2-) | intracellular | 3.5.4.25, 3.6.1.-, 3.6.1.19, 3.6.1.23, 3.6.1.55, 3.6.1.56 | BafHLJ01_0267 | -
MNXR54984_i: AMP:diphosphate phospho-D-ribosyltransferase | adenine + 5-phosphoribosyl diphosphate ⇌ diphosphate(3-) + AMP | intracellular | 2.4.2.7, 2.4.2.8 | BafHLJ01_0856 | -
MNXR3904_i: Inosine 5'-triphosphate pyrophosphohydrolase | H2O + ITP(3-) ⇌ H(+) + diphosphate(3-) + IMP(2-) | intracellular | 3.6.1.-, 3.6.1.19, 3.6.1.8 | BafHLJ01_0267 | -
MNXR3897_i: GTP diphosphohydrolase (diphosphate-forming) | H2O + GTP ⇌ H(+) + diphosphate(3-) + GMP(3-) | intracellular | 3.5.4.25, 3.6.1.19, 3.6.1.55, 3.6.1.8, 3.6.1.9 | BafHLJ01_0267 | -
MNXR55611_i: GMP:diphosphate 5-phospho-alpha-D-ribosyltransferase | guanine + 5-phosphoribosyl diphosphate ⇌ diphosphate(3-) + GMP(3-) | intracellular | 2.4.2.22, 2.4.2.7, 2.4.2.8 | BafHLJ01_0856 | -
MNXR3896_i: XTP pyrophosphohydrolase | H(+) + diphosphate(3-) + 5'-xanthylate(2-) ⇌ XTP(3-) + H2O | intracellular | 3.6.1.-, 3.6.1.19 | BafHLJ01_0267 | -
MNXR55792_i: 2'-Deoxyinosine-5'-triphosphate pyrophosphohydrolase | dITP + H2O ⇌ H(+) + diphosphate(3-) + dIMP | intracellular | 3.6.1.-, 3.6.1.19 | BafHLJ01_0267 | -
MNXR2843_i: GTP diphosphate-lyase (cyclizing; 3',5'-cyclic-GMP-forming) | diphosphate(3-) + 3',5'-cyclic GMP(1-) ⇌ GTP | intracellular | 4.6.1.1, 4.6.1.2 | BafHLJ01_0794 | -
MNXR54985_i: 1-(5'-Phosphoribosyl)-5-amino-4-imidazolecarboxamide:pyrophosphate phosphoribosyltransferase | 5-phosphoribosyl diphosphate + 5-amino-4-imidazolecarboxyamide ⇌ diphosphate(3-) + 5-amino-1-(5-phospho-D-ribosyl)imidazole-4-carboxamide(2-) | intracellular | 2.4.2.7 | BafHLJ01_0856 | -
MNXR55757_i: ATP:GDP phosphotransferase | H(+) + GTP + ADP ⇌ ATP + GDP(2-) | intracellular | 2.7.4.6, 2.7.4.8 | BafHLJ01_0511 or BafHLJ01_0381 | -
MNXR55861_i: ATP:D-ribose-5-phosphate diphosphotransferase | H(+) + AMP + 5-phosphoribosyl diphosphate ⇌ ATP + D-ribose 5-phosphate | intracellular | 2.7.6.1 | BafHLJ01_0592 | -
MNXR883_i: ATP:ADP phosphatransferase | ATP + ADP ⇌ ATP + ADP | intracellular | 2.4.2.12, 2.7.4.6, 3.6.4.10 | BafHLJ01_0511 or BafHLJ01_0381 | -
MNXR479_i: ATP:AMP phosphotransferase | AMP + ATP ⇌ 2 ADP | intracellular | 2.7.4.3 | BafHLJ01_0453 | -
MNXR55766_i: ATP:IDP phosphotransferase | H(+) + ATP + IDP ⇌ ITP(3-) + ADP | intracellular | 2.7.4.6 | BafHLJ01_0511 | -
MNXR55610_i: ATP:GTP 3'-diphosphotransferase | H(+) + AMP + guanosine 3'-diphosphate 5'-triphosphate ⇌ ATP + GTP | intracellular | 2.7.6.5 | BafHLJ01_0205 | -
MNXR55758_i: ATP:dIDP phosphotransferase | dIDP + ATP ⇌ dITP + ADP | intracellular | 2.7.4.6 | BafHLJ01_0511 | -
MNXR892_i: ATP phosphohydrolase | H2O + ATP ⇌ H(+) + ADP + phosphate | intracellular | 3.6.3.6 | BafHLJ01_0093 or BafHLJ01_0094 or BafHLJ01_0095 or BafHLJ01_0096 or BafHLJ01_0097 or BafHLJ01_0099 | -

Genes: BafHLJ01_0381, BafHLJ01_0511, BafHLJ01_0592, BafHLJ01_0888, BafHLJ01_0794, BafHLJ01_0422, BafHLJ01_0423, BafHLJ01_0548, BafHLJ01_0480, BafHLJ01_0499, BafHLJ01_0509, BafHLJ01_0597, BafHLJ01_0635, BafHLJ01_0842, BafHLJ01_0453, BafHLJ01_0856, BafHLJ01_0205, BafHLJ01_0267, BafHLJ01_0093, BafHLJ01_0094, BafHLJ01_0095, BafHLJ01_0096, BafHLJ01_0097, BafHLJ01_0099